akk_GCF_023516715.1 (Zhangjyfree/fast-mic-manuscript): phosphatidylethanolamine biosynthesis I
Organism: an organism or community that the file does not name
17 reactions and 1 gene.

reaction | equation | compartment | EC | gene rule | PMID
Phsophatidyl-L-serine carboxy-lyase | H+ + ps_BS → CO2 + Phosphatidylethanolamine | cytosol | 4.1.1.65 | NZ_JAMGSI010000001_1_465 | -
Phosphatidylserine decarboxylase (n-C12:0) | 2 H+ + phosphatidylserine didodecanoyl → CO2 + phosphatidylethanolamine didodecanoyl | cytosol | 4.1.1.65 | NZ_JAMGSI010000001_1_465 | -
Phosphatidylserine decarboxylase (n-C14:0) | 2 H+ + phosphatidylserine ditetradecanoyl → CO2 + phosphatidylethanolamine ditetradecanoyl | cytosol | 4.1.1.65 | NZ_JAMGSI010000001_1_465 | -
Phosphatidylserine decarboxylase (n-C14:1) | 2 H+ + phosphatidylserine ditetradec-7-enoyl → CO2 + phosphatidylethanolamine ditetradec-7-enoyl | cytosol | 4.1.1.65 | NZ_JAMGSI010000001_1_465 | -
Phosphatidylserine decarboxylase (n-C16:0) | 2 H+ + phosphatidylserine dihexadecanoyl → CO2 + phosphatidylethanolamine dihexadecanoyl | cytosol | 4.1.1.65 | NZ_JAMGSI010000001_1_465 | -
Phosphatidylserine decarboxylase (n-C16:1) | 2 H+ + phosphatidylserine dihexadec-9-enoyl → CO2 + phosphatidylethanolamine dihexadec-9enoyl | cytosol | 4.1.1.65 | NZ_JAMGSI010000001_1_465 | -
Phosphatidylserine decarboxylase (n-C18:0) | 2 H+ + phosphatidylserine dioctadecanoyl → CO2 + phosphatidylethanolamine dioctadecanoyl | cytosol | 4.1.1.65 | NZ_JAMGSI010000001_1_465 | -
Phosphatidylserine decarboxylase (n-C18:1) | 2 H+ + phosphatidylserine dioctadec-11-enoyl → CO2 + phosphatidylethanolamine dioctadec-11-enoyl | cytosol | 4.1.1.65 | NZ_JAMGSI010000001_1_465 | -
Phosphatidylserine decarboxylase (Ecoli) | H+ + phosphatidylserine (Ecoli) → CO2 + Phosphatidylethanolamine (Ecoli) | cytosol | 4.1.1.65 | NZ_JAMGSI010000001_1_465 | -
isoheptadecanoyl-phosphatidylserine decarboxylase | 2 H+ + Diisoheptadecanoylphosphatidylserine ⇌ CO2 + Diisoheptadecanoylphosphatidylethanolamine | cytosol | 4.1.1.65 | NZ_JAMGSI010000001_1_465 | -
anteisoheptadecanoyl-phosphatidylserine decarboxylase | 2 H+ + Dianteisoheptadecanoylphosphatidylserine ⇌ CO2 + Dianteisoheptadecanoylphosphatidylethanolamine | cytosol | 4.1.1.65 | NZ_JAMGSI010000001_1_465 | -
isotetradecanoyl-phosphatidylserine decarboxylase | 2 H+ + Diisotetradecanoylphosphatidylserine ⇌ CO2 + Diisotetradecanoylphosphatidylethanolamine | cytosol | 4.1.1.65 | NZ_JAMGSI010000001_1_465 | -
isopentadecanoyl-phosphatidylserine decarboxylase | 2 H+ + Diisopentadecanoylphosphatidylserine ⇌ CO2 + Diisopentadecanoylphosphatidylethanolamine | cytosol | 4.1.1.65 | NZ_JAMGSI010000001_1_465 | -
anteisopentadecanoyl-phosphatidylserine decarboxylase | 2 H+ + Dianteisopentadecanoylphosphatidylserine ⇌ CO2 + Dianteisopentadecanoylphosphatidylethanolamine | cytosol | 4.1.1.65 | NZ_JAMGSI010000001_1_465 | -
isohexadecanoyl-phosphatidylserine decarboxylase | 2 H+ + Diisohexadecanoylphosphatidylserine ⇌ CO2 + Diisohexadecanoylphosphatidylethanolamine | cytosol | 4.1.1.65 | NZ_JAMGSI010000001_1_465 | -
archaetidylserine decarboxylase | H+ + 2,3-O-phytanyl-sn-glycero-1-phosphoserine → CO2 + 2,3-O-phytanyl-sn-glycero-1-phosphoethanolamine | cytosol | 4.1.1.65 | NZ_JAMGSI010000001_1_465 | -
hydroxyarchaetidylserine decarboxylase | H+ + 2-O-(3’-hydroxy)phytanyl-3-O-phytanyl-sn-glycero-l-phosphoserine → CO2 + 2-O-(3’-hydroxy)phytanyl-3-O-phytanyl-sn-glycero-l-phosphoethanolamine | cytosol | 4.1.1.65 | NZ_JAMGSI010000001_1_465 | -